Phenylalanine metabolism in Escherichia coli DEC14A
Subsystem of AGORA2 Escherichia coli DEC14A, a genome-scale metabolic model of Escherichia coli DEC14A, version 2.01. It holds 34 reactions and 38 genes.

reaction | equation | compartment | EC | gene rule | PMID
3HCINNMH: 3-hydroxycinnamate hydroxylase | 3-hydroxycinnamic acid + H+ + NADH + O2 => 2,3-dihydroxicinnamic acid + H2O + NAD+ | cytosol | 1.14.13.- | BE34_RS20385 | -
DHCINDO: 2,3-dihydroxycinnamate 1,2-dioxygenase | 2,3-dihydroxicinnamic acid + O2 => H+ + 2-hydroxy-6-ketononatrienedioate | cytosol | 1.13.11.16 | BE34_RS20380 | -
HKNTDH: 2-hydroxy-6-ketononotrienedioate hydrolase | H2O + 2-hydroxy-6-ketononatrienedioate => Fumarate + H+ + 2-Oxopent-4-enoate | cytosol | 3.7.1.14 | BE34_RS20375 | -
OP4ENH: 2-oxopent-4-enoate hydratase | H2O + 2-Oxopent-4-enoate => 4-Hydroxy-2-oxopentanoate | cytosol | 4.2.1.80 | BE34_RS20370 or WP_000160734.1 | -
HOPNTAL: 4-hydroxy-2-oxopentanoate aldolase | 4-Hydroxy-2-oxopentanoate => Acetaldehyde + Pyruvate | cytosol | 4.1.3.39 | (BE34_RS20360 or WP_001438991.1) or (BE34_RS20360 or WP_001438991.1) | -
3HPPPNH: 3-(3-hydroxy-phenyl)propionate hydroxylase | 3-(3-hydroxy-phenyl)propionate + H+ + NADH + O2 => 3-(2,3-Dihydroxyphenyl)propanoate + H2O + NAD+ | cytosol | 1.14.13.- | BE34_RS20385 | -
HPPPNDO: 2,3-dihydroxypheylpropionate 1,2-dioxygenase | 3-(2,3-Dihydroxyphenyl)propanoate + O2 => H+ + 2-Hydroxy-6-oxonona-2,4-diene-1,9-dioate | cytosol | 1.13.11.16 | BE34_RS20380 | -
HKNDDH: 2-hydroxy-6-ketonona-2,4-dienedioic acid hydrolase | H2O + 2-Hydroxy-6-oxonona-2,4-diene-1,9-dioate => H+ + 2-Oxopent-4-enoate + Succinate | cytosol | 3.7.1.- | BE34_RS20375 | -
CINNDO: Cinnamate dioxygenase | trans-Cinnamate + H+ + NADH + O2 => cis-3-(3-carboxyethenyl)-3,5-cyclohexadiene-1,2-diol + NAD+ | cytosol | 1.14.12.19, 1.14.12.- | BE34_RS09785 or BE34_RS09780 | -
DHCIND: 2,3-dihydroxycinnamate dehydrogenase | cis-3-(3-carboxyethenyl)-3,5-cyclohexadiene-1,2-diol + NAD+ => 2,3-dihydroxicinnamic acid + H+ + NADH | cytosol | 1.3.1.87 | BE34_RS09770 | -
DDPA: 3-deoxy-D-arabino-heptulosonate 7-phosphate synthetase | D-Erythrose 4-phosphate + H2O + Phosphoenolpyruvate => 2-Dehydro-3-deoxy-D-arabino-heptonate 7-phosphate + phosphate | cytosol | 4.1.2.15 | unknown gene and (BE34_RS18590 or BE34_RS13870 or BE34_RS09470) and unknown gene | -
DHQS: 3-dehydroquinate synthase | 2-Dehydro-3-deoxy-D-arabino-heptonate 7-phosphate => 3-Dehydroquinate + phosphate | cytosol | 4.2.3.4 | BE34_RS05585 or WP_000439850.1 | -
DHQTi: 3-dehydroquinate dehydratase, irreversible | 3-Dehydroquinate => 3-Dehydroshikimate + H2O | cytosol | 4.2.1.10 | BE34_RS13930 | -
SHK3Dr: shikimate dehydrogenase | 3-Dehydroshikimate + H+ + NADPH <=> NADP+ + Shikimate | cytosol | 1.1.1.25 | BE34_RS06030 or BE34_RS13935 or WP_000451211.1 or WP_000383460.1 | -
SHK3OR: shikimate:NAD+ 3-oxidoreductase | NAD+ + Shikimate <=> 3-Dehydroshikimate + H+ + NADH | cytosol | - | WP_000383460.1 | -
SHKK: shikimate kinase | ATP + Shikimate => ADP + H+ + Shikimate 5-phosphate | cytosol | 2.7.1.71 | 868201.3.3632_1.peg | -
PSCVT: 3-phosphoshikimate 1-carboxyvinyltransferase | Phosphoenolpyruvate + Shikimate 5-phosphate <=> 5-O-(1-Carboxyvinyl)-3-phosphoshikimate + phosphate | cytosol | 2.5.1.19 | 868201.3.927_6.peg | -
CHORS: chorismate synthase | 5-O-(1-Carboxyvinyl)-3-phosphoshikimate => chorismate + phosphate | cytosol | 4.2.3.5 | 868201.3.2518_9.peg | -
CHORM: chorismate mutase | chorismate => Prephenate | cytosol | 5.4.99.5 | 868201.3.2770_10_13.peg or 868201.3.2771_10_23.peg | -
LAGAT: L-arogenate aminotransferase | L-Arogenate + 2-Oxoglutarate <=> L-glutamate + Prephenate | cytosol | - | WP_001297164.1 or BE34_RS07055 | -
DHPHEOGAT: 3,4-Dihydroxy-L-phenylalanine:2-oxoglutarate aminotransferase | 2 L-dopa + 2 2-Oxoglutarate <=> 2 3-(4-hydroxyphenyl)pyruvate + 2 L-glutamate + O2 | cytosol | - | WP_000057153.1 | -
PHETA1: Phenylalanine Transaminase | 2-Oxoglutarate + L-phenylalanine <=> L-glutamate + keto-phenylpyruvate | cytosol | 2.6.1.1, 2.6.1.42, 2.6.1.5, 2.6.1.57, 2.6.1.58, 2.6.1.9 | 868201.3.1433_21.peg or 868201.3.2217_20.peg or 868201.3.4364_16.peg or 868201.3.4714_21.peg or 868201.3.947_21.peg | -
PPOR: Phenylpyruvate:Oxygen Oxidoreductase (Hydroxylating, Decarboxylating) | O2 + keto-phenylpyruvate => 2-Hydroxyphenylacetate + CO2 | cytosol | 1.13.11.27 | BE34_RS01390 or BE34_RS01390 | -
LARGNAT: L-arogenate:2-oxoglutarate aminotransferase | L-Arogenate + Oxaloacetate <=> L-aspartate + Prephenate | cytosol | 2.6.1.57 | 868201.3.1433_21.peg or 868201.3.2217_20.peg or 868201.3.4364_16.peg or 868201.3.4714_21.peg or 868201.3.947_21.peg | -
PPNDH: prephenate dehydratase | H+ + Prephenate => CO2 + H2O + keto-phenylpyruvate | cytosol | 4.2.1.51 | 868201.3.2770_10_13.peg | -
QUI3OR: L-quinate:NADP+ 3-oxidoreductase | NADP+ + Quinate <=> 3-Dehydroquinate + H+ + NADPH | cytosol | - | WP_000383460.1 | -
QUI5OR: Quinate:NAD+ 5-oxidoreductase | NAD+ + Quinate <=> 3-Dehydroquinate + H+ + NADH | cytosol | - | WP_000383460.1 | -
MELTOX: Melilotate 3-monooxygenase | H+ + Melilotate + NADH + O2 => 3-(2,3-Dihydroxyphenyl)propanoate + H2O + NAD+ | cytosol | 1.14.13.4 | BE34_RS20385 | -
PACCOAL: Phenylacetate Coenzyme A Ligase | ATP + CoA + phenylacetate => AMP + phenylacetyl-CoA(4-) + Diphosphate | cytosol | 6.2.1.30 | - | -
PHACOAO: predicted multicomponent oxygenase/reductase subunit for phenylacetic acid degradation | H2O + O2 + phenylacetyl-CoA(4-) => cis-dihydrodiol derivative of phenylacetyl-CoA | cytosol | 1.14.13.149 | - | -
KACOAT2: Beta-ketoadipyl-CoA thiolase | CoA + cis-dihydrodiol derivative of phenylacetyl-CoA + H2O => Acetyl-CoA + 3-hydroxyadipyl-CoA | cytosol | 2.3.1.16 | - | -
PHYCBOXL: L-Phenylalanine Carboxy-Lyase | H+ + L-phenylalanine => CO2 + 2-phenylethanamine | cytosol | 4.1.1.28, 4.1.1.53 | WP_001005579.1 or BE34_RS04030 | -
PPPNDO: Phenylpropanoate Dioxygenase | H+ + NADH + O2 + Phenylpropanoate => cis-3-(3-carboxyethyl)-3,5-cyclohexadiene-1,2-diol + NAD+ | cytosol | 1.14.12.19 | BE34_RS09785 or BE34_RS09780 or (BE34_RS09775 and BE34_RS09765) | -
DHPPD: 2,3-dihydroxyphenylpropionate dehydrogenase | cis-3-(3-carboxyethyl)-3,5-cyclohexadiene-1,2-diol + NAD+ => 3-(2,3-Dihydroxyphenyl)propanoate + H+ + NADH | cytosol | 1.3.1.87 | BE34_RS09770 | -